Valine, leucine and isoleucine degradation in an organism or community that the file does not name
Subsystem of S75_minglc_871_04-11-2021 (andreas-wagner-uzh/community-assembly-2022), a genome-scale metabolic model of an organism or community that the file does not name. It holds 3 reactions.
The model file names no subsystems; reactions are grouped by the subsystem or pathway that their identifiers have in BiGG, VMH, KEGG or MetaCyc, so a group may be only a fragment of its pathway.

reaction | equation | compartment | EC | gene rule | PMID
L-Valine:NAD+ oxidoreductase(deaminating) | NADH + NH3 + H+ + 3mob => H2O + NAD + L-Valine | cytosol | - | - | -
L-Alanine:3-oxopropanoate aminotransferase | L-Alanine + (2S)-2-methyl-3-oxopropanoate <=> Pyruvate + L-3-Amino-isobutyrate | cytosol | - | - | -
L-Isoleucine:oxygen oxidoreductase (deaminating) | H2O + O2 + L-Isoleucine <=> NH3 + H2O2 + 3mop | cytosol | - | - | -